G_Terpenoid backbone biosynthesis in an organism or community that the file does not name
Subsystem of redball (asaldivar93/haematococcus_lacustris), a genome-scale metabolic model of an organism or community that the file does not name. It holds 6 reactions and 9 genes.

- trans,trans-Farnesyl diphosphate + Isopentenyl diphosphate → Diphosphate + trans,trans,cis-Geranylgeranyl diphosphate in the cytoplasm. trans,trans,cis-geranylgeranyl diphosphate synthase (EC 2.5.1.-), encoded by KAJ9531100.1 or KAJ9531691.1.
- 7 Isopentenyl diphosphate + trans,trans,cis-Geranylgeranyl diphosphate → Dehydrodolichol diphosphate + 7 Diphosphate in the cytoplasm. dehydrodolichol diphosphate synthase, encoded by KAJ9534400.1 or KAJ9534549.1.
- Dehydrodolichol diphosphate + H+ + NADH → Dolichyl diphosphate + NAD+ in the cytoplasm. dehydrodolichol diphosphate saturase, encoded by KAJ9531100.1 or KAJ9531691.1.
- Geranyl diphosphate + 7 Isopentenyl diphosphate → 7 H+ + 7 Diphosphate + all-trans-Nonaprenyl diphosphate in the chloroplast. all-trans-nonaprenyl-diphosphate synthase (geranyl diphosphate), encoded by KAJ9528367.1 or KAJ9528543.1.
- Geranylgeranyl diphosphate + 5 Isopentenyl diphosphate → 5 H+ + 5 Diphosphate + all-trans-Nonaprenyl diphosphate in the chloroplast. all-trans-nonaprenyl-diphosphate synthase (geranylgeranyl diphosphate), encoded by KAJ9528367.1 or KAJ9528543.1.
- trans,trans-Farnesyl diphosphate + 5 Isopentenyl diphosphate → 5 H+ + 5 Diphosphate + all-trans-Octaprenyl diphosphate in the chloroplast. octaprenyl pyrophosphate synthase (EC 2.5.1.90), encoded by KAJ9528367.1 or KAJ9528543.1 or KAJ9528367.1 or KAJ9528543.1 or KAJ9505170.1 or KAJ9510106.1 or KAJ9510705.1.